One subsystem of Lactobacillus sunkii DSM 19904 (Tjmoutinho/Lactobacillus), a genome-scale metabolic model of Lentilactobacillus sunkii DSM 19904: 8 reactions and 9 genes.
The model file names no subsystems; reactions are grouped by the subsystem or pathway that their identifiers have in BiGG, VMH, KEGG or MetaCyc, so a group may be only a fragment of its pathway.

- H2O + Taurochenodeoxycholate <-> Taurine + Chenodiol in the cytosol. chenodeoxycholoyltaurine amidohydrolase (EC 3.5.1.24, 3.5.1.74), encoded by 1423808_._3_._peg_._1415 or 1423808_._3_._peg_._1590.
- H2O + Taurocholate <-> Taurine + Cholate in the cytosol. Taurocholate amidohydrolase (EC 3.5.1.24), encoded by 1423808_._3_._peg_._1415 or 1423808_._3_._peg_._1590.
- H2O + Glycocholate <-> Glycine + Cholate in the cytosol. Glycocholate amidohydrolase (EC 3.5.1.24), encoded by 1423808_._3_._peg_._1415 or 1423808_._3_._peg_._1590.
- H2O + Glycochenodeoxycholate <-> Glycine + Chenodiol in the cytosol. Glycochenodeoxycholate amidohydrolase (EC 3.5.1.24), encoded by 1423808_._3_._peg_._1415 or 1423808_._3_._peg_._1590.
- Propionyl-CoA + Choloyl-CoA <-> CoA + 3alpha,7alpha,12alpha-Trihydroxy-5beta-24-oxocholestanoyl-CoA in the cytosol. 3alpha,7alpha,12alpha-trihydroxy-5beta-cholanoyl-CoA:propanoyl-CoA C-acyltransferase (EC 2.3.1.176), encoded by 1423808_._3_._peg_._1359 or 1423808_._3_._peg_._2195 or 1423808_._3_._peg_._2362 or 1423808_._3_._peg_._822.
- NAD + 3alpha,7alpha,12alpha,24-Tetrahydroxy-5beta-cholestanoyl-CoA <-> NADH + H+ + 3alpha,7alpha,12alpha-Trihydroxy-5beta-24-oxocholestanoyl-CoA in the cytosol. 3alpha,7alpha,12alpha,24-tetrahydroxy-5beta-cholestanoyl-CoA:NAD+ oxidoreductase (EC 1.1.1.35), encoded by 1423808_._3_._peg_._1545 or 1423808_._3_._peg_._2406 or 1423808_._3_._peg_._2515.
- NAD + 3alpha,7alpha,24-Trihydroxy-5beta-cholestanoyl-CoA <-> NADH + H+ + 3alpha,7alpha-Dihydroxy-5beta-24-oxocholestanoyl-CoA in the cytosol. 3alpha,7alpha,24-trihydroxy-5beta-cholestanoyl-CoA:NAD+ oxidoreductase (EC 1.1.1.35), encoded by 1423808_._3_._peg_._1545 or 1423808_._3_._peg_._2406 or 1423808_._3_._peg_._2515.
- Propionyl-CoA + Chenodeoxycholoyl-CoA <-> CoA + 3alpha,7alpha-Dihydroxy-5beta-24-oxocholestanoyl-CoA in the cytosol. Propanoyl-CoA:acetyl-CoA C-acyltransferase (EC 2.3.1.176), encoded by 1423808_._3_._peg_._1359 or 1423808_._3_._peg_._2195 or 1423808_._3_._peg_._2362 or 1423808_._3_._peg_._822.

Subsystem: Primary bile acid biosynthesis